# Methane metabolism - Burkholderia plantarii PG1
KEGG pathway bgp00680
Organism: Burkholderia plantarii PG1 (Prokaryotes > Bacteria > Betaproteobacteria > Burkholderia)
Projected from a reference pathway through KEGG orthologs, so not all of it need apply to this organism.
Class: Metabolism > Energy metabolism

Serine biosynthesis, glycerate-3P => serine (module M00020, complete in this genome)
(1) 3-Phospho-D-glycerate => 3-Phosphonooxypyruvate. 3-Phospho-D-glycerate + NAD+ <=> 3-Phosphonooxypyruvate + NADH + H+ (R01513, EC 1.1.1.95). Catalysed by D-3-phosphoglycerate dehydrogenase / 2-oxoglutarate reductase: BGL_1c01070, BGL_1c36030, BGL_2c15040.
(2) 3-Phosphonooxypyruvate => O-Phospho-L-serine. O-Phospho-L-serine + 2-Oxoglutarate <=> 3-Phosphonooxypyruvate + L-Glutamate (R04173, EC 2.6.1.52). Catalysed by phosphoserine aminotransferase: serC (BGL_1c09100), BGL_2c03110.
(3) O-Phospho-L-serine => L-Serine. O-Phospho-L-serine + H2O <=> L-Serine + Orthophosphate (R00582, EC 3.1.3.3). Catalysed by phosphoserine phosphatase: BGL_1c21740.

Formaldehyde assimilation, serine pathway (module M00346, partly present)
(1) Glycine => L-Serine. 5,10-Methylenetetrahydrofolate + Glycine + H2O <=> Tetrahydrofolate + L-Serine (R00945, EC 2.1.2.1). Catalysed by glycine hydroxymethyltransferase: glyA (BGL_1c06720), BGL_2c03770.
(2) L-Serine => Hydroxypyruvate. L-Serine + Glyoxylate <=> Hydroxypyruvate + Glycine (R00588, EC 2.6.1.45). Catalysed by alanine-glyoxylate transaminase / serine-glyoxylate transaminase / serine-pyruvate transaminase: BGL_1c12820.
(3) Hydroxypyruvate => D-Glycerate. Reaction R01388. No gene is listed for this step.
(4) D-Glycerate => 2-Phospho-D-glycerate. Reaction R08572. No gene is listed for this step.
(5) 2-Phospho-D-glycerate <=> Phosphoenolpyruvate. 2-Phospho-D-glycerate <=> Phosphoenolpyruvate + H2O (R00658, EC 4.2.1.11). Catalysed by enolase 1/2/3: BGL_1c26070.
(6) Phosphoenolpyruvate => Oxaloacetate. Orthophosphate + Oxaloacetate <=> H2O + Phosphoenolpyruvate + CO2 (R00345, EC 4.1.1.31). Catalysed by phosphoenolpyruvate carboxylase: BGL_1c29450.
(7) Oxaloacetate => (S)-Malate. (S)-Malate + NAD+ <=> Oxaloacetate + NADH + H+ (R00342, EC 1.1.1.37). Catalysed by malate dehydrogenase: mdh (BGL_2c18220).
(8) (S)-Malate => L-Malyl-CoA. Reaction R01256. No gene is listed for this step.
(9) L-Malyl-CoA => Glyoxylate. L-Malyl-CoA <=> Acetyl-CoA + Glyoxylate (R00473, EC 4.1.3.24). Catalysed by malyl-CoA/(S)-citramalyl-CoA lyase: BGL_2c16890.
(10) Glyoxylate => Glycine. Reaction R00588 (BGL_1c12820), as in step 2 of module M00346.

Formaldehyde assimilation, xylulose monophosphate pathway (module M00344, partly present)
(1) Formaldehyde => Glycerone. Reaction R01440. No gene is listed for this step.
(2) Glycerone => Glycerone phosphate. Reaction R01011. No gene is listed for this step.
(3) Glycerone phosphate <=> D-Fructose 1,6-bisphosphate. D-Fructose 1,6-bisphosphate <=> Glycerone phosphate + D-Glyceraldehyde 3-phosphate (R01068, EC 4.1.2.13). Catalysed by fructose-bisphosphate aldolase, class II: cbbA (BGL_1c31200).
(4) D-Fructose 1,6-bisphosphate => D-Fructose 6-phosphate. D-Fructose 1,6-bisphosphate + H2O <=> D-Fructose 6-phosphate + Orthophosphate (R00762, EC 3.1.3.11). Catalysed by fructose-1,6-bisphosphatase I: fbp (BGL_1c08770).

Further reactions
Acetate <=> Acetyl-CoA. ATP + Acetate + CoA <=> AMP + Diphosphate + Acetyl-CoA (R00235, EC 6.2.1.1). Catalysed by acetyl-CoA synthetase: BGL_1c13110, BGL_1c27120, BGL_2c08010.
(2R)-3-Sulfolactate => 3-Sulfopyruvate. (2R)-3-Sulfolactate + NAD+ <=> 3-Sulfopyruvate + NADH + H+ (R07136, EC 1.1.1.37). Catalysed by malate dehydrogenase: mdh.
L-Serine => 5,10-Methylenetetrahydromethanopterin. L-Serine + 5,6,7,8-Tetrahydromethanopterin <=> 5,10-Methylenetetrahydromethanopterin + Glycine + H2O (R09099, EC 2.1.2.1). Catalysed by glycine hydroxymethyltransferase: glyA, BGL_2c03770.
2-Phospho-D-glycerate <=> 3-Phospho-D-glycerate (R01518, EC 5.4.2.11). Catalysed by 2,3-bisphosphoglycerate-dependent phosphoglycerate mutase: BGL_1c33550; 2,3-bisphosphoglycerate-dependent phosphoglycerate mutase: gpmB (BGL_1c05590).
Formate => CO2. Formate + NAD+ <=> H+ + CO2 + NADH (R00519, EC 1.17.1.9). Catalysed by formate dehydrogenase major subunit: fdhA (BGL_1c08920), fdhA2 (BGL_2c17800); formate dehydrogenase iron-sulfur subunit: fdsB (BGL_1c08930), fdhB (BGL_2c17790); formate dehydrogenase subunit delta: fdsD (BGL_1c08910); formate dehydrogenase subunit gamma: fdsG (BGL_1c08940), fdhG (BGL_2c17780).
Pyruvate => Phosphoenolpyruvate. ATP + Pyruvate + H2O <=> AMP + Phosphoenolpyruvate + Orthophosphate (R00199, EC 2.7.9.2). Catalysed by pyruvate, water dikinase: ppsA (BGL_1c24440).
Formaldehyde => Formate. Formaldehyde + NAD+ + H2O <=> Formate + NADH + H+ (R00604, EC 1.2.1.46). Catalysed by glutathione-independent formaldehyde dehydrogenase: BGL_1c20800, fdhA1 (BGL_2c07610).
S-(Hydroxymethyl)glutathione => S-Formylglutathione. S-(Hydroxymethyl)glutathione + NAD+ <=> S-Formylglutathione + NADH + H+ (R06983, EC 1.1.1.284). Catalysed by S-(hydroxymethyl)glutathione dehydrogenase / alcohol dehydrogenase: BGL_1c31020, BGL_2c12510.
S-Formylglutathione => Formate. S-Formylglutathione + H2O <=> Formate + Glutathione (R00527, EC 3.1.2.12). Catalysed by S-formylglutathione hydrolase: BGL_1c31010.
Trimethylamine N-oxide => Trimethylamine. Trimethylamine + 2 Ferricytochrome c + H2O <=> Trimethylamine N-oxide + 2 Ferrocytochrome c + 2 H+ (R02560, EC 1.7.2.3). Catalysed by trimethylamine-N-oxide reductase (cytochrome c): BGL_1c25050, dmsA (BGL_2c01450).

Other genes on the map
BGL_1c25060: putative cytoplasmic chaperone TorD familyprotein [K03533]
BGL_2c01460: putative cytoplasmic chaperone TorD family protein [K03533]

Modules complete in this genome
Serine biosynthesis, glycerate-3P => serine (M00020)
